lane122s000601_bin.3.s (franciscozorrilla/soil_auxo): Fatty Acid Degradation
Organism: an organism or community that the file does not name
4 reactions and 3 genes.
The model file names no subsystems; reactions are grouped by the subsystem or pathway that their identifiers have in BiGG, VMH, KEGG or MetaCyc, so a group may be only a fragment of its pathway.

reaction | equation | compartment | EC | gene rule | PMID
Acyl-CoA dehydrogenase (butanoyl-CoA) | Crotonoyl-CoA + H+ + NADH => Butanoyl-CoA + NAD+ | cytosol | 1.3.1.44, 1.3.1.9, 1.3.99.2 | NODE_1_length_1019408_cov_8_645550_130 or NODE_2_length_952216_cov_8_265472_21 | -
Acyl-CoA dehydrogenase (hexanoyl-CoA) | H+ + Trans-Hex-2-enoyl-CoA + NADH <=> Hexanoyl-CoA (n-C6:0CoA) + NAD+ | cytosol | 1.3.1.44 | NODE_2_length_952216_cov_8_265472_21 or NODE_4_length_364994_cov_8_552060_336 | -
Acyl-CoA dehydrogenase (octanoyl-CoA) | NAD+ + Octanoyl-CoA (n-C8:0CoA) <=> H+ + NADH + Trans-Oct-2-enoyl-CoA | cytosol | 1.3.99.3 | NODE_2_length_952216_cov_8_265472_21 or NODE_4_length_364994_cov_8_552060_336 | -
Acyl-CoA dehydrogenase (tetradecanoyl-CoA) | NAD+ + Tetradecanoyl-CoA (n-C14:0CoA) <=> H+ + NADH + Trans-Tetradec-2-enoyl-CoA | cytosol | 1.3.99.3 | NODE_2_length_952216_cov_8_265472_21 or NODE_4_length_364994_cov_8_552060_336 | -

Genes: NODE_1_length_1019408_cov_8_645550_130, NODE_2_length_952216_cov_8_265472_21, NODE_4_length_364994_cov_8_552060_336